One subsystem of 8209 (SBRG/Pseudomonas_putida_GEMs), a genome-scale metabolic model of an organism or community that the file does not name: 21 reactions and 22 genes.
The model file names no subsystems; reactions are grouped by the subsystem or pathway that their identifiers have in BiGG, VMH, KEGG or MetaCyc, so a group may be only a fragment of its pathway.

1. Alanyl tRNA synthetase, EC 6.1.1.7
   L-Alanine + ATP + TRNA(Ala) → L-Alanyl-tRNA(Ala) + AMP + Diphosphate  (cytosol)
   Genes: PP_4474

2. Arginyl tRNA synthetase, EC 6.1.1.19
   L-Arginine + ATP + TRNA(Arg) → AMP + L-Arginyl-tRNA(Arg) + Diphosphate  (cytosol)
   Genes: PP_5089

3. Aspartyl tRNA synthetase, EC 6.1.1.12
   L-Aspartate + ATP + TRNA(Asp) → AMP + L-Aspartyl-tRNA(Asp) + Diphosphate  (cytosol)
   Genes: PP_1213

4. Cysteinyl tRNA synthetase, EC 6.1.1.16
   ATP + L-Cysteine + TRNA(Cys) → AMP + L-Cysteinyl-tRNA(Cys) + Diphosphate  (cytosol)
   Genes: PP_2905

5. Glutaminyl tRNA synthetase, EC 6.1.1.18
   ATP + L-Glutamine + TRNA(Gln) → AMP + L-Glutaminyl-tRNA(Gln) + Diphosphate  (cytosol)
   Genes: PP_2904

6. Glycyl tRNA synthetase, EC 6.1.1.14
   ATP + Glycine + TRNA(Gly) → AMP + Glycyl-tRNA(Gly) + Diphosphate  (cytosol)
   Genes: PP_0060 and PP_0061

7. Histidyl tRNA synthetase, EC 6.1.1.21
   ATP + L-Histidine + TRNA(His) → AMP + L-Histidyl-tRNA(His) + Diphosphate  (cytosol)
   Genes: PP_0854

8. Isoleucyl tRNA synthetase, EC 6.1.1.5
   ATP + L-Isoleucine + TRNA(Ile) → AMP + L-Isoleucyl-tRNA(Ile) + Diphosphate  (cytosol)
   Genes: PP_0603

9. Leucyl tRNA synthetase, EC 6.1.1.4
   ATP + L-Leucine + TRNA(Leu) → AMP + L-Leucyl-tRNA(Leu) + Diphosphate  (cytosol)
   Genes: PP_4794

10. Lysyl tRNA synthetase, EC 6.1.1.6
   ATP + L-Lysine + TRNA(Lys) → AMP + L-Lysine-tRNA (Lys) + Diphosphate  (cytosol)
   Genes: PP_1496

11. Methionyl tRNA synthetase, EC 6.1.1.10
   ATP + L-Methionine + TRNA(Met) → AMP + L-Methionyl-tRNA (Met) + Diphosphate  (cytosol)
   Genes: PP_1097

12. Methionyl tRNA formyltransferase, EC 2.1.2.9
   10-Formyltetrahydrofolate + L-Methionyl-tRNA (Met) → N-Formylmethionyl-tRNA + H+ + 5,6,7,8-Tetrahydrofolate  (cytosol)
   Genes: PP_0067

13. Phenylalanyl tRNA synthetase, EC 6.1.1.20
   ATP + L-Phenylalanine + TRNA(Phe) → AMP + L-Phenylalanyl-tRNA(Phe) + Diphosphate  (cytosol)
   Genes: PP_2469 and PP_2470

14. Prolyl tRNA synthetase, EC 6.1.1.15
   ATP + L-Proline + TRNA(Pro) → AMP + Diphosphate + L-Prolyl-tRNA(Pro)  (cytosol)
   Genes: PP_1205

15. Seryl tRNA synthetase, EC 6.1.1.11
   ATP + L-Serine + TRNA(Ser) → AMP + Diphosphate + L-Seryl-tRNA(Ser)  (cytosol)
   Genes: PP_4000

16. Seryl tRNA synthetase selenocystein, EC 6.1.1.11
   ATP + L-Serine + TRNA(SeCys) → AMP + Diphosphate + L-Seryl-tRNA(Sec)  (cytosol)
   Genes: PP_4000

17. selenocysteine synthase, EC 2.9.1.1
   Selenophosphate + L-Seryl-tRNA(Sec) → H+ + Phosphate + L-Selenocysteinyl-tRNA(Sec)  (cytosol)
   Genes: selA

18. Threonyl tRNA synthetase, EC 6.1.1.3
   ATP + L-Threonine + TRNA(Thr) → AMP + Diphosphate + L-Threonyl-tRNA(Thr)  (cytosol)
   Genes: PP_2465

19. Tryptophanyl tRNA synthetase, EC 6.1.1.2
   ATP + TRNA(Trp) + L-Tryptophan → AMP + Diphosphate + L-Tryptophanyl-tRNA(Trp)  (cytosol)
   Genes: PP_1311

20. tyrosyl tRNA synthetase, EC 6.1.1.1
   ATP + TRNA(Tyr) + L-Tyrosine → AMP + Diphosphate + L-Tyrosyl-tRNA(Tyr)  (cytosol)
   Genes: PP_0436

21. Valyl tRNA synthetase, EC 6.1.1.9
   ATP + TRNA(Val) + L-Valine → AMP + Diphosphate + L-Valyl-tRNA(Val)  (cytosol)
   Genes: PP_0977

Genes: PP_4474, PP_5089, PP_1213, PP_2905, PP_0067, PP_2904, PP_0060, PP_0061, PP_0854, PP_0603, PP_4794, PP_1496, PP_1097, PP_2469, PP_2470, PP_1205, selA, PP_4000, PP_2465, PP_1311, PP_0436, PP_0977

Subsystem: tRNA charging